# Cationic antimicrobial peptide (CAMP) resistance - Streptococcus pneumoniae INV104 (serotype 1)
KEGG pathway sni01503
Organism: Streptococcus pneumoniae INV104 (serotype 1) (Prokaryotes > Bacteria > Bacilli > Streptococcus)
The steps and any description are KEGG's general ones. This genome's genes are matched to them by orthology.
Class: Human Diseases > Drug resistance: antimicrobial

Interactions and regulation (reference wiring, genes placed by orthology)
- Key: -> activation, -| inhibition, => induced expression, =| repressed expression, --- binding, -+- dissociation, ..> indirect effect, -/- lost interaction, ... state change.
- dltD --- dltB
- dltC --- D-Alanine

Genes
- htrA (INV104_19410): serine protease [K04771; EC 3.4.21.107]
- INV104_06420: putative cyclophilin type peptidyl-prolyl cis-trans isomerase [K03767; EC 5.2.1.8]
- dltA (INV104_18800): D-alanine--poly(phosphoribitol) ligase subunit 1 [K03367; EC 6.1.1.13]
- dltB (INV104_18790): putative activated D-alanine transport protein [K03739]
- dltC (INV104_18780): D-alanyl carrier protein [K14188; EC 6.1.1.13]
- dltD (INV104_18770): putative D-alanyl-lipoteichoic acid biosynthesis protein [K03740]
